Tryptophan metabolism in Streptococcus pneumoniae GA13856
Subsystem of AGORA2 Streptococcus pneumoniae GA13856, a genome-scale metabolic model of Streptococcus pneumoniae GA13856, version 2.01. It holds 8 reactions and 10 genes.

- chorismate + L-glutamine -> anthranilate + L-glutamate + H+ + Pyruvate in the cytosol. anthranilate synthase (EC 4.1.3.27), encoded by 760775.3.1665_1.peg. MetaNetX MNXR32743.
- anthranilate + 5-Phospho-alpha-D-ribose 1-diphosphate -> Diphosphate + N-(5-Phospho-D-ribosyl)anthranilate in the cytosol. anthranilate phosphoribosyltransferase (EC 2.4.2.18), encoded by 760775.3.1663_5.peg. MetaNetX MNXR68365.
- N-(5-Phospho-D-ribosyl)anthranilate <-> 1-(2-Carboxyphenylamino)-1-deoxy-D-ribulose 5-phosphate in the cytosol. phosphoribosylanthranilate isomerase (EC 5.3.1.24), encoded by 760775.3.1661_6.peg. MetaNetX MNXR4422.
- 1-(2-Carboxyphenylamino)-1-deoxy-D-ribulose 5-phosphate + H+ -> C-(3-Indolyl)-glycerol 3-phosphate + CO2 + H2O in the cytosol. indole-3-glycerol-phosphate synthase (EC 4.1.1.48), encoded by 760775.3.1662_9.peg. MetaNetX MNXR3091.
- C-(3-Indolyl)-glycerol 3-phosphate + L-serine -> Glyceraldehyde 3-phosphate + H2O + L-tryptophan in the cytosol. tryptophan synthase (indoleglycerol phosphate) (EC 4.2.1.20), encoded by 760775.3.1659_10.peg or 760775.3.1660_11.peg. MetaNetX MNXR7565.
- C-(3-Indolyl)-glycerol 3-phosphate <-> Glyceraldehyde 3-phosphate + Indole in the cytosol. (1S,2R)-1-C-(indol-3-yl)glycerol 3-phosphate (EC 4.2.1.20), encoded by SPAR34_RS11085 and SPAR34_RS11090. MetaNetX MNXR9546.
- Indole + L-serine -> H2O + L-tryptophan in the cytosol. tryptophan synthase (indole) (EC 4.2.1.122, 4.2.1.20), encoded by SPAR34_RS11090 and SPAR34_RS11085.
- chorismate + Ammonium -> anthranilate + H2O + H+ + Pyruvate in the cytosol. anthranilate synthase 2 (EC 4.1.3.27), encoded by SPAR34_RS11110 and SPAR34_RS11115. MetaNetX MNXR81688.